AGORA2 Salmonella enterica subsp enterica serovar Newport str CVM 22425: Bile acid metabolism
Organism: Salmonella enterica subsp enterica serovar Newport str CVM 22425
3 reactions and 2 genes.

- Glycodeoxycholic Acid + H2O => deoxycholic acid + Glycine + H+ in the periplasm. Glycodeoxycholate hydrolysis by bile salt hydrolase (EC 3.5.1.24), periplasmatic, no gene assigned.
- 3alpha,7alpha,12alpha,24-Tetrahydroxy-5beta-cholestanoyl-CoA + NAD+ <=> 3alpha,7alpha,12alpha-trihydroxy-24-oxo-5beta-cholestan-26-oyl-CoA(4-) + H+ + NADH in the cytosol. rxn03289, encoded by SEEN425_RS20295 or SEEN425_RS12115.
- H2O + Taurodeoxycholic acid => deoxycholic acid + Taurine in the periplasm. Taurodeoxycholate hydrolysis by bile salt hydrolase (EC 3.5.1.24), periplasmatic, no gene assigned.

Genes: SEEN425_RS20295, SEEN425_RS12115